Vitamin B6 metabolism in Campylobacter jejuni subsp. jejuni 00-2426
Subsystem of 1380767.3 (emmamglass/PATHGENN), a genome-scale metabolic model of Campylobacter jejuni subsp. jejuni 00-2426. It holds 8 reactions and 6 genes.
The model file names no subsystems; reactions are grouped by the subsystem or pathway that their identifiers have in BiGG, VMH, KEGG or MetaCyc, so a group may be only a fragment of its pathway.
The model names genes by KEGG entries, such as cje:Cj1239. These are probably homologs, not this organism's own genes.

1. NAD-dependent threonine 4-phosphate dehydrogenase (rxn03951_c), EC 1.1.1.262
   4-(Phosphonooxy)-threonine + NAD <-> 2-Amino-3-oxo-4-phosphonooxybutyrate + NADH + H+  (cytosol)
   Genes: cje:Cj1239 or rhj:HZY79_12550

2. rxn05116 (rxn05116_c)
   H+ + 2-Amino-3-oxo-4-phosphonooxybutyrate -> 3-Amino-2-oxopropyl phosphate + CO2  (cytosol)
   Genes: cje:Cj1239 or rhj:HZY79_12550

3. pyridoxine 5'-phosphate synthase (rxn04070_c), EC 2.6.99.2
   3-Amino-2-oxopropyl phosphate + 1-deoxy-D-xylulose5-phosphate -> 2 H2O + Phosphate + H+ + Pyridoxine phosphate  (cytosol)
   Genes: cje:Cj1238

4. 2.7.1.35 (Plastidal) (rxn38692_c), EC 2.7.1.-
   Pyridoxol + ATP <-> Pyridoxine phosphate + ADP + H+  (cytosol)
   Genes: rsk:RSKD131_0231

5. O-Phospho-4-hydroxy-L-threonine:2-oxoglutarate aminotransferase (rxn03445_c), EC 2.6.1.52
   4-(Phosphonooxy)-threonine + 2-Oxoglutarate <-> 2-Oxo-3-hydroxy-4-phosphobutanoate + L-Glutamate  (cytosol)
   Genes: cje:Cj0326

6. O-Phospho-4-hydroxy-L-threonine phospho-lyase (adding water) (rxn03446_c), EC 4.2.3.1
   H2O + 4-(Phosphonooxy)-threonine -> 4-Hydroxy-L-threonine + Phosphate  (cytosol)
   Genes: cje:Cj0812

7. Rxnbwi-11.D (rxn38691_c), EC 2.7.1.35
   Pyridoxal + ATP <-> Pyridoxal phosphate + ADP + H+  (cytosol)
   Genes: rsk:RSKD131_0231

8. 2.7.1.35 (Plastidal) (rxn38694_c)
   PM + ATP <-> Pyridoxamine phosphate + ADP + H+  (cytosol)
   Genes: rsk:RSKD131_0231